One subsystem of Path2Models BMID000000140312, a genome-scale metabolic model of Brachyspira hyodysenteriae (strain ATCC 49526 / WA1): 1 reaction and 2 genes.
The model assigns no subsystems; reactions are grouped by the KEGG pathway of their KEGG reaction, so a group may be only a fragment of its pathway. Arrows are two-way because the pipeline did not curate directions.

reaction | equation | compartment | EC | gene rule | PMID
Acetyl-CoA:acetyl-CoA C-acetyltransferase | CoA + acetoacetyl-CoA(4-) <-> 2 acetyl-CoA(4-) | intracellular | 2.3.1.16, 2.3.1.9 | BHWA1_00110 or BHWA1_01674 | -

Genes: BHWA1_00110, BHWA1_01674

Subsystem: Synthesis and degradation of ketone bodies